Pathway: Biosynthesis of secondary metabolites - Nocardia otitidiscaviarum (part 3 of 3)
KEGG pathway nod01110
Organism: Nocardia otitidiscaviarum (Prokaryotes > Bacteria > Actinomycetota > Nocardia)
Projected from a reference pathway through KEGG orthologs, so not all of it need apply to this organism.

## Further reactions
Links Triacylglycerol and 1,2-Diacyl-sn-glycerol. Triacylglycerol + CoA <=> 1,2-Diacyl-sn-glycerol + Acyl-CoA (R02251, EC 2.3.1.20). Catalysed by wax synthase / diacylglycerol O-acyltransferase: FOH10_02745, FOH10_03720, FOH10_11350, FOH10_14930, FOH10_24020, FOH10_27510; diacylglycerol O-acyltransferase / trehalose O-mycolyltransferase / mycolyltransferase Ag85: FOH10_00235, FOH10_05730, FOH10_08520, FOH10_09565, FOH10_10335, FOH10_14835, FOH10_17550, FOH10_18140, FOH10_23540, FOH10_27155, FOH10_30510, FOH10_30810, FOH10_30815, FOH10_30820, FOH10_30825.
ADP <=> ATP. ATP + NDP <=> ADP + Nucleoside triphosphate (R00331, EC 2.7.4.6). Catalysed by nucleoside-diphosphate kinase: FOH10_22865.
L-Glutamate 5-semialdehyde <=> L-Glutamyl 5-phosphate. L-Glutamate 5-semialdehyde + Orthophosphate + NADP+ <=> L-Glutamyl 5-phosphate + NADPH + H+ (R03313, EC 1.2.1.41). Catalysed by glutamate-5-semialdehyde dehydrogenase: FOH10_22520.
N-Acetyl-L-glutamate 5-semialdehyde <=> N-Acetyl-L-glutamate 5-phosphate. N-Acetyl-L-glutamate 5-semialdehyde + Orthophosphate + NADP+ <=> N-Acetyl-L-glutamate 5-phosphate + NADPH + H+ (R03443, EC 1.2.1.38). Catalysed by N-acetyl-gamma-glutamyl-phosphate reductase: FOH10_09525.
L-Ornithine <=> Putrescine. L-Ornithine <=> Putrescine + CO2 (R00670, EC 4.1.1.17). Catalysed by ornithine decarboxylase: FOH10_19075.
S-Adenosylmethioninamine + Putrescine <=> Spermidine. S-Adenosylmethioninamine + Putrescine <=> 5'-Methylthioadenosine + Spermidine (R01920, EC 2.5.1.16). Catalysed by spermidine synthase: speD (FOH10_19080).
sn-Glycerol 3-phosphate <=> Glycerone phosphate. sn-Glycerol 3-phosphate + NAD+ <=> Glycerone phosphate + NADH + H+ (R00842, EC 1.1.1.94). Catalysed by glycerol-3-phosphate dehydrogenase (NAD(P)+): FOH10_21700.
sn-Glycerol 3-phosphate <=> Glycerone phosphate. sn-Glycerol 3-phosphate + NADP+ <=> Glycerone phosphate + NADPH + H+ (R00844, EC 1.1.1.94). Catalysed by glycerol-3-phosphate dehydrogenase (NAD(P)+): FOH10_21700.
sn-Glycerol 3-phosphate <=> Glycerone phosphate. sn-Glycerol 3-phosphate + FAD <=> Glycerone phosphate + FADH2 (R00848, EC 1.1.5.3). Catalysed by glycerol-3-phosphate dehydrogenase: FOH10_22925, FOH10_24580, FOH10_25700.
sn-Glycerol 3-phosphate <=> 1-Acyl-sn-glycerol 3-phosphate. sn-Glycerol 3-phosphate + Acyl-CoA <=> 1-Acyl-sn-glycerol 3-phosphate + CoA (R00851, EC 2.3.1.15). Catalysed by glycerol-3-phosphate O-acyltransferase: FOH10_27930.
D-Ribulose 5-phosphate <=> D-Xylulose 5-phosphate (R01529, EC 5.1.3.1). Catalysed by ribulose-phosphate 3-epimerase: rpe (FOH10_17135).
2-Polyprenyl-6-methoxy-1,4-benzoquinone <=> 2-Polyprenyl-3-methyl-6-methoxy-1,4-benzoquinone. 2-Polyprenyl-6-methoxy-1,4-benzoquinone + S-Adenosyl-L-methionine <=> 2-Polyprenyl-3-methyl-6-methoxy-1,4-benzoquinone + S-Adenosyl-L-homocysteine (R08774). Catalysed by demethylmenaquinone methyltransferase / 2-methoxy-6-polyprenyl-1,4-benzoquinol methylase: FOH10_00245.
D-Fructose 6-phosphate <=> D-Fructose 1,6-bisphosphate. ATP + D-Fructose 6-phosphate <=> ADP + D-Fructose 1,6-bisphosphate (R00756, EC 2.7.1.11). Catalysed by 6-phosphofructokinase 2: FOH10_14935; ATP-dependent phosphofructokinase / diphosphate-dependent phosphofructokinase: FOH10_21945.
D-Fructose 1,6-bisphosphate <=> Glycerone phosphate + D-Glyceraldehyde 3-phosphate (R01068, EC 4.1.2.13). Catalysed by fructose-bisphosphate aldolase, class II: fbaA (FOH10_33255).
D-Glyceraldehyde 3-phosphate <=> Glycerone phosphate (R01015, EC 5.3.1.1). Catalysed by triosephosphate isomerase (TIM): FOH10_17020.
D-Glyceraldehyde 3-phosphate <=> 3-Phospho-D-glyceroyl phosphate. D-Glyceraldehyde 3-phosphate + Orthophosphate + NAD+ <=> 3-Phospho-D-glyceroyl phosphate + NADH + H+ (R01061, EC 1.2.1.12). Catalysed by glyceraldehyde 3-phosphate dehydrogenase (phosphorylating): FOH10_06625, gap (FOH10_17030).
D-Glyceraldehyde 3-phosphate + D-Fructose 6-phosphate <=> D-Erythrose 4-phosphate + D-Xylulose 5-phosphate. D-Fructose 6-phosphate + D-Glyceraldehyde 3-phosphate <=> D-Erythrose 4-phosphate + D-Xylulose 5-phosphate (R01067, EC 2.2.1.1). Catalysed by transketolase: FOH10_16790.
D-Glyceraldehyde 3-phosphate + Sedoheptulose 7-phosphate <=> D-Xylulose 5-phosphate + D-Ribose 5-phosphate. Sedoheptulose 7-phosphate + D-Glyceraldehyde 3-phosphate <=> D-Ribose 5-phosphate + D-Xylulose 5-phosphate (R01641, EC 2.2.1.1). Catalysed by transketolase: FOH10_16790.
D-Ribose 5-phosphate <=> 5-Phospho-alpha-D-ribose 1-diphosphate. ATP + D-Ribose 5-phosphate <=> AMP + 5-Phospho-alpha-D-ribose 1-diphosphate (R01049, EC 2.7.6.1). Catalysed by ribose-phosphate pyrophosphokinase: FOH10_01840, FOH10_18100.
D-Ribose 5-phosphate <=> D-Ribulose 5-phosphate (R01056, EC 5.3.1.6). Catalysed by ribose 5-phosphate isomerase B: FOH10_19270, FOH10_23070.
D-Glyceraldehyde 3-phosphate + Sedoheptulose 7-phosphate <=> D-Erythrose 4-phosphate + D-Fructose 6-phosphate. Sedoheptulose 7-phosphate + D-Glyceraldehyde 3-phosphate <=> D-Erythrose 4-phosphate + D-Fructose 6-phosphate (R08575, EC 2.2.1.2). Catalysed by transaldolase: tal (FOH10_16795).
D-Fructose 6-phosphate <=> D-Fructose 1,6-bisphosphate. D-Fructose 1,6-bisphosphate + H2O <=> D-Fructose 6-phosphate + Orthophosphate (R00762, EC 3.1.3.11). Catalysed by fructose-1,6-bisphosphatase I / sedoheptulose-1,7-bisphosphatase: FOH10_13425; fructose-1,6-bisphosphatase II: glpX (FOH10_02525).
D-Fructose 6-phosphate <=> D-Fructose 1,6-bisphosphate. Diphosphate + D-Fructose 6-phosphate <=> Orthophosphate + D-Fructose 1,6-bisphosphate (R00764, EC 2.7.1.90). Catalysed by ATP-dependent phosphofructokinase / diphosphate-dependent phosphofructokinase: FOH10_21945.
L-2-Aminoadipate <=> 2-Oxoadipate. L-2-Aminoadipate + 2-Oxoglutarate <=> 2-Oxoadipate + L-Glutamate (R01939, EC 2.6.1.39). Catalysed by 2-aminoadipate transaminase: FOH10_25710.
2-Oxoadipate <=> Glutaryl-CoA. 2-Oxoadipate + CoA + NAD+ <=> Glutaryl-CoA + CO2 + NADH + H+ (R01933, EC 1.2.1.-). Catalysed by dihydrolipoyl dehydrogenase: lpdA.
Glutaryl-CoA <=> Crotonoyl-CoA. Glutaryl-CoA + Electron-transferring flavoprotein <=> Crotonoyl-CoA + Reduced electron-transferring flavoprotein + CO2 (R02488, EC 1.3.8.6). Catalysed by glutaryl-CoA dehydrogenase: FOH10_02320.
Indole <=> L-Tryptophan. L-Serine + Indole <=> L-Tryptophan + H2O (R00674, EC 4.2.1.20). Catalysed by tryptophan synthase alpha chain: FOH10_08945, FOH10_18120; tryptophan synthase beta chain: trpB.
L-Arginine <=> Urea + L-Ornithine. L-Arginine + H2O <=> L-Ornithine + Urea (R00551, EC 3.5.3.1). Catalysed by arginase: FOH10_14815.
Urea <=> Urea-1-carboxylate. ATP + Urea + HCO3- <=> ADP + Orthophosphate + Urea-1-carboxylate (R00774, EC 6.3.4.6). Catalysed by urea/guanidine carboxylase: FOH10_00890.
Urea-1-carboxylate <=> CO2. Urea-1-carboxylate + H2O <=> 2 CO2 + 2 Ammonia (R00005, EC 3.5.1.54). Catalysed by allophanate hydrolase: atzF (FOH10_00885).
L-Arginine <=> L-Citrulline. L-Arginine + H2O <=> L-Citrulline + Ammonia (R00552, EC 3.5.3.6). Catalysed by arginine deiminase: arcA (FOH10_01605).
L-Arginine <=> Agmatine. L-Arginine <=> Agmatine + CO2 (R00566, EC 4.1.1.19). Catalysed by arginine decarboxylase: FOH10_13985.
Agmatine <=> N-Carbamoylputrescine. Agmatine + H2O <=> N-Carbamoylputrescine + Ammonia (R01416, EC 3.5.3.12). Catalysed by agmatine deiminase: FOH10_16315.
Propanoyl-CoA <=> (S)-Methylmalonyl-CoA. ATP + Propanoyl-CoA + HCO3- <=> ADP + Orthophosphate + (S)-Methylmalonyl-CoA (R01859, EC 6.4.1.3). Catalysed by acetyl-CoA/propionyl-CoA/long-chain acyl-CoA carboxylase, biotin carboxylase, biotin carboxyl carrier protein: FOH10_25470; acetyl-CoA/propionyl-CoA carboxylase carboxyl transferase subunit: FOH10_06495; propionyl-CoA/long-chain acyl-CoA carboxylase carboxyl transferase subunit: FOH10_25495; acyl-CoA carboxylase epsilon subunit: FOH10_25490.
Prephenate <=> 3-(4-Hydroxyphenyl)pyruvate. Prephenate + NAD+ <=> 3-(4-Hydroxyphenyl)pyruvate + CO2 + NADH + H+ (R01728, EC 1.3.1.12). Catalysed by prephenate dehydrogenase: FOH10_30455.
Isocitrate <=> Oxalosuccinate. Isocitrate + NADP+ <=> Oxalosuccinate + NADPH + H+ (R01899, EC 1.1.1.42). Catalysed by isocitrate dehydrogenase: FOH10_25990.
Oxalosuccinate <=> 2-Oxoglutarate. Oxalosuccinate <=> 2-Oxoglutarate + CO2 (R00268, EC 1.1.1.42). Catalysed by isocitrate dehydrogenase: FOH10_25990.
(S)-Malate <=> Oxaloacetate. (S)-Malate + Quinone <=> Oxaloacetate + Hydroquinone (R00361, EC 1.1.5.4). Catalysed by malate dehydrogenase (quinone): mqo (FOH10_00435), mqo (FOH10_20865).
(S)-Malate <=> Fumarate. (S)-Malate <=> Fumarate + H2O (R01082, EC 4.2.1.2). Catalysed by fumarate hydratase, class I: FOH10_12120; fumarate hydratase, class II: FOH10_02520.
D-Glucose 1-phosphate <=> alpha-D-Glucose 6-phosphate (R00959, EC 5.4.2.2). Catalysed by phosphoglucomutase: FOH10_05155.
alpha-D-Glucose 6-phosphate <=> beta-D-Glucose 6-phosphate (R02739, EC 5.3.1.9). Catalysed by glucose-6-phosphate isomerase: FOH10_01080.
beta-D-Glucose 6-phosphate <=> D-Glucono-1,5-lactone 6-phosphate. beta-D-Glucose 6-phosphate + NADP+ <=> D-Glucono-1,5-lactone 6-phosphate + NADPH + H+ (R02736, EC 1.1.1.363, 1.1.1.49). Catalysed by glucose-6-phosphate 1-dehydrogenase: FOH10_16800.
D-Glucono-1,5-lactone 6-phosphate <=> 6-Phospho-D-gluconate. D-Glucono-1,5-lactone 6-phosphate + H2O <=> 6-Phospho-D-gluconate (R02035, EC 3.1.1.31). Catalysed by 6-phosphogluconolactonase: pgl (FOH10_16810).
6-Phospho-D-gluconate <=> D-Ribulose 5-phosphate. 6-Phospho-D-gluconate + NADP+ <=> D-Ribulose 5-phosphate + CO2 + NADPH + H+ (R01528, EC 1.1.1.44). Catalysed by 6-phosphogluconate dehydrogenase: gnd (FOH10_32875).
6-Phospho-D-gluconate <=> D-Ribulose 5-phosphate. 6-Phospho-D-gluconate + NAD+ <=> D-Ribulose 5-phosphate + CO2 + NADH + H+ (R10221, EC 1.1.1.343). Catalysed by 6-phosphogluconate dehydrogenase: gnd.
beta-D-Glucose 6-phosphate <=> D-Glucono-1,5-lactone 6-phosphate. beta-D-Glucose 6-phosphate + NAD+ <=> D-Glucono-1,5-lactone 6-phosphate + NADH + H+ (R10907, EC 1.1.1.363). Catalysed by glucose-6-phosphate 1-dehydrogenase: FOH10_16800.
alpha-D-Glucose 6-phosphate <=> beta-D-Fructose 6-phosphate (R02740, EC 5.3.1.9). Catalysed by glucose-6-phosphate isomerase: FOH10_01080.
alpha-D-Glucose 6-phosphate <=> D-Fructose 6-phosphate (R13199, EC 5.3.1.9). Catalysed by glucose-6-phosphate isomerase: FOH10_01080.
D-Glucose 1-phosphate <=> D-Glucose 6-phosphate (R08639, EC 5.4.2.2). Catalysed by phosphoglucomutase: FOH10_05155.
D-Glucose 6-phosphate <=> D-Glucose. ATP + D-Glucose <=> ADP + D-Glucose 6-phosphate (R00299, EC 2.7.1.2). Catalysed by glucokinase: FOH10_04440; glucokinase: FOH10_08295, FOH10_34460.
D-Gluconic acid <=> 6-Phospho-D-gluconate. ATP + D-Gluconic acid <=> ADP + 6-Phospho-D-gluconate (R01737, EC 2.7.1.12). Catalysed by gluconokinase: FOH10_06295.
D-Glucose 6-phosphate <=> D-Fructose 6-phosphate (R00771, EC 5.3.1.9). Catalysed by glucose-6-phosphate isomerase: FOH10_01080.
D-Glucose 6-phosphate <=> 1D-myo-Inositol 3-phosphate (R07324, EC 5.5.1.4). Catalysed by myo-inositol-1-phosphate synthase: FOH10_32345.
1D-myo-Inositol 3-phosphate <=> myo-Inositol. 1D-myo-Inositol 3-phosphate + H2O <=> myo-Inositol + Orthophosphate (R01187, EC 3.1.3.25). Catalysed by myo-inositol-1(or 4)-monophosphatase: FOH10_08875, FOH10_18685, FOH10_29450.
myo-Inositol <=> 2,4,6/3,5-Pentahydroxycyclohexanone. myo-Inositol + NAD+ <=> 2,4,6/3,5-Pentahydroxycyclohexanone + NADH + H+ (R01183, EC 1.1.1.18). Catalysed by myo-inositol 2-dehydrogenase / D-chiro-inositol 1-dehydrogenase: FOH10_19405.
Starch <=> D-Glucose 1-phosphate. Starch + Orthophosphate <=> Amylose + D-Glucose 1-phosphate (R02111, EC 2.4.1.1). Catalysed by glycogen phosphorylase: FOH10_24855.
alpha,alpha-Trehalose <=> D-Glucose. alpha,alpha-Trehalose + H2O <=> 2 D-Glucose (R00010, EC 3.2.1.28). Catalysed by alpha,alpha-trehalase: otsB (FOH10_14880); alpha,alpha-trehalase: FOH10_22390.
alpha,alpha-Trehalose <=> D-Glucose. alpha,alpha-Trehalose + Orthophosphate <=> D-Glucose + beta-D-Glucose 1-phosphate (R02727, EC 2.4.1.64). Catalysed by alpha,alpha-trehalose phosphorylase: FOH10_10595.
L-Homoserine <=> O-Succinyl-L-homoserine. Succinyl-CoA + L-Homoserine <=> CoA + O-Succinyl-L-homoserine (R01777, EC 2.3.1.46). Catalysed by homoserine O-acetyltransferase/O-succinyltransferase: FOH10_26010; homoserine O-succinyltransferase/O-acetyltransferase: FOH10_07490.
O-Succinyl-L-homoserine <=> Succinate + L-Cystathionine. O-Succinyl-L-homoserine + L-Cysteine <=> L-Cystathionine + Succinate (R03260, EC 2.5.1.48). Catalysed by cystathionine gamma-synthase: FOH10_02330.
Succinate <=> Succinyl-CoA. ATP + Succinate + CoA <=> ADP + Orthophosphate + Succinyl-CoA (R00405, EC 6.2.1.5). Catalysed by succinyl-CoA synthetase alpha subunit: sucD (FOH10_01140); succinyl-CoA synthetase beta subunit: sucC (FOH10_01135).
Succinate <=> Fumarate. Quinone + Succinate <=> Hydroquinone + Fumarate (R02164, EC 1.3.5.1). Catalysed by succinate dehydrogenase flavoprotein subunit: FOH10_25825, FOH10_31975; succinate dehydrogenase iron-sulfur subunit: FOH10_25830, FOH10_31970; succinate dehydrogenase cytochrome b subunit: sdhC (FOH10_25815); succinate dehydrogenase membrane anchor subunit: FOH10_25820.
L-Threonine <=> 2-Oxobutanoate. L-Threonine <=> 2-Oxobutanoate + Ammonia (R00996, EC 4.3.1.19). Catalysed by threonine dehydratase: ilvA, FOH10_09590, FOH10_12195, FOH10_23215.
beta-Citronellol <=> (R)-(+)-Citronellal. beta-Citronellol + NAD+ <=> (R)-(+)-Citronellal + NADH + H+ (R10125, EC 1.1.1.-). Catalysed by citronellol/citronellal dehydrogenase: FOH10_23455, FOH10_30565.
Penicillin <=> 6-Aminopenicillanate. Penicillin + H2O <=> Carboxylate + 6-Aminopenicillanate (R02170, EC 3.5.1.11). Catalysed by penicillin G amidase: FOH10_23990.
Penicillin <=> Penicilloic acid. Penicillin + H2O <=> Penicilloic acid (R06363, EC 3.5.2.6). Catalysed by beta-lactamase class A: bla (FOH10_13655), FOH10_13665.
Fe-coproporphyrin III <=> Coproporphyrin III. Fe-coproporphyrin III + 2 H+ <=> Coproporphyrin III + Fe2+ (R11329, EC 4.99.1.9). Catalysed by protoporphyrin/coproporphyrin ferrochelatase: FOH10_14735.
Aminofructose 6-phosphate <=> Iminoerythrose 4-phosphate. Aminofructose 6-phosphate + D-Ribose 5-phosphate <=> Iminoerythrose 4-phosphate + Sedoheptulose 7-phosphate (R06590, EC 2.2.1.1). Catalysed by transketolase: FOH10_16790.
AMP <=> ADP. ATP + AMP <=> 2 ADP (R00127, EC 2.7.4.3). Catalysed by adenylate kinase: FOH10_26830.
IMP <=> 1-(5'-Phosphoribosyl)-5-formamido-4-imidazolecarboxamide. IMP + H2O <=> 1-(5'-Phosphoribosyl)-5-formamido-4-imidazolecarboxamide (R01127, EC 3.5.4.10). Catalysed by phosphoribosylaminoimidazolecarboxamide formyltransferase / IMP cyclohydrolase: purH (FOH10_01160).
IMP <=> Xanthosine 5'-phosphate. IMP + NAD+ + H2O <=> Xanthosine 5'-phosphate + NADH + H+ (R01130, EC 1.1.1.205). Catalysed by IMP dehydrogenase: FOH10_26155, guaB (FOH10_26160).
Xanthosine 5'-phosphate <=> Xanthine. Xanthosine 5'-phosphate + Diphosphate <=> Xanthine + 5-Phospho-alpha-D-ribose 1-diphosphate (R02142, EC 2.4.2.8). Catalysed by hypoxanthine phosphoribosyltransferase: hpt (FOH10_29290).
Xanthosine 5'-phosphate <=> Xanthosine. Xanthosine 5'-phosphate + H2O <=> Xanthosine + Orthophosphate (R02719, EC 3.1.3.5). Catalysed by 5'-nucleotidase: FOH10_33400.
Xanthosine <=> Xanthine. Xanthosine + H2O <=> Xanthine + D-Ribose (R02143, EC 3.2.2.1). Catalysed by purine nucleosidase: FOH10_14460.
Xanthosine <=> Xanthine. Xanthosine + Orthophosphate <=> Xanthine + alpha-D-Ribose 1-phosphate (R02297, EC 2.4.2.1). Catalysed by purine-nucleoside phosphorylase: FOH10_25750; purine/pyrimidine-nucleoside phosphorylase: FOH10_17795.
L-Asparagine <=> L-Aspartate. L-Asparagine + H2O <=> L-Aspartate + Ammonia (R00485, EC 3.5.1.1). Catalysed by L-asparaginase: FOH10_15430.
Sulfate <=> Adenylyl sulfate. ATP + Sulfate <=> Diphosphate + Adenylyl sulfate (R00529, EC 2.7.7.4). Catalysed by bifunctional enzyme CysN/CysC: cysC (FOH10_08155); sulfate adenylyltransferase subunit 1: FOH10_05975; sulfate adenylyltransferase subunit 2: FOH10_05980, cysD (FOH10_08150).
L-Asparagine <=> L-Aspartate. ATP + L-Aspartate + L-Glutamine + H2O <=> AMP + Diphosphate + L-Asparagine + L-Glutamate (R00578, EC 6.3.5.4). Catalysed by asparagine synthase (glutamine-hydrolysing): FOH10_05800, asnB (FOH10_08060).
Ethanol <=> Acetaldehyde. Ethanol + NADP+ <=> Acetaldehyde + NADPH + H+ (R00746, EC 1.1.1.2). Catalysed by alcohol dehydrogenase (NADP+): FOH10_34060.
Ethanol <=> Acetaldehyde. Ethanol + NAD+ <=> Acetaldehyde + NADH + H+ (R00754, EC 1.1.1.1). Catalysed by alcohol dehydrogenase, propanol-preferring: FOH10_02190, FOH10_11335.
5-Phosphoribosylamine <=> 5-Phospho-alpha-D-ribose 1-diphosphate. 5-Phosphoribosylamine + Diphosphate + L-Glutamate <=> L-Glutamine + 5-Phospho-alpha-D-ribose 1-diphosphate + H2O (R01072, EC 2.4.2.14). Catalysed by amidophosphoribosyltransferase: FOH10_28125.
L-Leucine <=> 4-Methyl-2-oxopentanoate. L-Leucine + 2-Oxoglutarate <=> 4-Methyl-2-oxopentanoate + L-Glutamate (R01090, EC 2.6.1.42). Catalysed by branched-chain amino acid aminotransferase: FOH10_07470.
Butanoyl-CoA <=> Crotonoyl-CoA. Butanoyl-CoA + FAD <=> FADH2 + Crotonoyl-CoA (R01175, EC 1.3.3.6, 1.3.8.7). Catalysed by acyl-CoA oxidase: FOH10_11530, FOH10_16085; acyl-CoA dehydrogenase: FOH10_04875, FOH10_06795, FOH10_11005, FOH10_11645, FOH10_14345, FOH10_20495, FOH10_29035, FOH10_33500, FOH10_33605.
beta-D-Glucose <=> beta-D-Glucose 6-phosphate. ATP + beta-D-Glucose <=> ADP + beta-D-Glucose 6-phosphate (R01600, EC 2.7.1.2). Catalysed by glucokinase: FOH10_04440; glucokinase: FOH10_08295, FOH10_34460.
beta-D-Glucose <=> beta-D-Glucose 6-phosphate. Polyphosphate + beta-D-Glucose <=> Polyphosphate + beta-D-Glucose 6-phosphate (R02187, EC 2.7.1.63). Catalysed by polyphosphate glucokinase: FOH10_18690.
Apo-[acyl-carrier protein] <=> Acyl-carrier protein. CoA + Apo-[acyl-carrier protein] <=> Adenosine 3',5'-bisphosphate + Acyl-carrier protein (R01625, EC 2.7.8.7). Catalysed by holo-[acyl-carrier protein] synthase: FOH10_23955.
alpha-D-Glucose <=> alpha-D-Glucose 6-phosphate. ATP + alpha-D-Glucose <=> ADP + alpha-D-Glucose 6-phosphate (R01786, EC 2.7.1.2). Catalysed by glucokinase: FOH10_04440; glucokinase: FOH10_08295, FOH10_34460.
(S)-3-Hydroxybutanoyl-CoA <=> Acetoacetyl-CoA. (S)-3-Hydroxybutanoyl-CoA + NAD+ <=> Acetoacetyl-CoA + NADH + H+ (R01975, EC 1.1.1.35). Catalysed by 3-hydroxyacyl-CoA dehydrogenase / enoyl-CoA hydratase / 3-hydroxybutyryl-CoA epimerase: FOH10_30155.
alpha-D-Glucose <=> alpha-D-Glucose 6-phosphate. Polyphosphate + alpha-D-Glucose <=> Polyphosphate + alpha-D-Glucose 6-phosphate (R02189, EC 2.7.1.63). Catalysed by polyphosphate glucokinase: FOH10_18690.
N-Acetylornithine <=> N-Acetyl-L-glutamate 5-semialdehyde. N-Acetylornithine + 2-Oxoglutarate <=> N-Acetyl-L-glutamate 5-semialdehyde + L-Glutamate (R02283, EC 2.6.1.11). Catalysed by acetylornithine/N-succinyldiaminopimelate aminotransferase: FOH10_09540.
Prunasin <=> Mandelonitrile. Prunasin + H2O <=> Mandelonitrile + D-Glucose (R02558, EC 3.2.1.21). Catalysed by beta-glucosidase: FOH10_09905; beta-glucosidase: FOH10_14025, FOH10_14030.
Long-chain alcohol <=> Wax ester. Long-chain acyl-CoA + Long-chain alcohol <=> CoA + Wax ester (R13459, EC 2.3.1.75). Catalysed by wax synthase / diacylglycerol O-acyltransferase: FOH10_02745, FOH10_03720, FOH10_11350, FOH10_14930, FOH10_24020, FOH10_27510.
Prunasin <=> Amygdalin. Prunasin + D-Glucose <=> Amygdalin + H2O (R02985, EC 3.2.1.21). Catalysed by beta-glucosidase: FOH10_09905; beta-glucosidase: FOH10_14025, FOH10_14030.
(S)-3-Hydroxybutanoyl-CoA <=> Crotonoyl-CoA. (S)-3-Hydroxybutanoyl-CoA <=> Crotonoyl-CoA + H2O (R03026, EC 4.2.1.150, 4.2.1.17). Catalysed by enoyl-CoA hydratase: FOH10_18580, FOH10_22185, FOH10_25165; short-chain-enoyl-CoA hydratase: FOH10_04785, FOH10_07580; 3-hydroxyacyl-CoA dehydrogenase / enoyl-CoA hydratase / 3-hydroxybutyryl-CoA epimerase: FOH10_30155.
(S)-2-Methylbutanoyl-CoA <=> 2-Methylbut-2-enoyl-CoA. (S)-2-Methylbutanoyl-CoA + Acceptor <=> 2-Methylbut-2-enoyl-CoA + Reduced acceptor (R03172, EC 1.3.8.5, 1.3.8.7). Catalysed by acyl-CoA dehydrogenase: FOH10_04875, FOH10_06795, FOH10_11005, FOH10_11645, FOH10_14345, FOH10_20495, FOH10_29035, FOH10_33500, FOH10_33605; short-chain 2-methylacyl-CoA dehydrogenase: FOH10_00750.
Links (S)-2-Methylbutanoyl-CoA and CoA. (S)-2-Methylbutanoyl-CoA + Enzyme N6-(dihydrolipoyl)lysine <=> CoA + [Dihydrolipoyllysine-residue (2-methylpropanoyl)transferase] S-(2-methylbutanoyl)dihydrolipoyllysine (R03174, EC 2.3.1.168). Catalysed by 2-oxoisovalerate dehydrogenase E2 component (dihydrolipoyl transacylase): FOH10_25315.
5-Phosphoribosylamine <=> 5'-Phosphoribosylglycinamide. ATP + 5-Phosphoribosylamine + Glycine <=> ADP + Orthophosphate + 5'-Phosphoribosylglycinamide (R04144, EC 6.3.4.13). Catalysed by phosphoribosylamine---glycine ligase: purD (FOH10_28310).
5'-Phosphoribosylglycinamide <=> 5'-Phosphoribosyl-N-formylglycinamide. 10-Formyltetrahydrofolate + 5'-Phosphoribosylglycinamide <=> Tetrahydrofolate + 5'-Phosphoribosyl-N-formylglycinamide (R04325, EC 2.1.2.2). Catalysed by phosphoribosylglycinamide formyltransferase 1: FOH10_01155.
5'-Phosphoribosyl-N-formylglycinamide <=> 2-(Formamido)-N1-(5'-phosphoribosyl)acetamidine. ATP + 5'-Phosphoribosyl-N-formylglycinamide + L-Glutamine + H2O <=> ADP + Orthophosphate + 2-(Formamido)-N1-(5'-phosphoribosyl)acetamidine + L-Glutamate (R04463, EC 6.3.5.3). Catalysed by phosphoribosylformylglycinamidine synthase subunit PurS: purS (FOH10_28240); phosphoribosylformylglycinamidine synthase subunit PurQ / glutaminase: purQ; phosphoribosylformylglycinamidine synthase subunit PurL: purL (FOH10_28160).
2-(Formamido)-N1-(5'-phosphoribosyl)acetamidine <=> Aminoimidazole ribotide. ATP + 2-(Formamido)-N1-(5'-phosphoribosyl)acetamidine <=> ADP + Orthophosphate + Aminoimidazole ribotide (R04208, EC 6.3.3.1). Catalysed by phosphoribosylformylglycinamidine cyclo-ligase: FOH10_28120.
Aminoimidazole ribotide <=> 5-Carboxyamino-1-(5-phospho-D-ribosyl)imidazole. ATP + Aminoimidazole ribotide + HCO3- <=> ADP + Orthophosphate + 5-Carboxyamino-1-(5-phospho-D-ribosyl)imidazole (R07404, EC 6.3.4.18). Catalysed by 5-(carboxyamino)imidazole ribonucleotide synthase: FOH10_25415.
5-Carboxyamino-1-(5-phospho-D-ribosyl)imidazole <=> 1-(5-Phospho-D-ribosyl)-5-amino-4-imidazolecarboxylate (R07405, EC 5.4.99.18). Catalysed by 5-(carboxyamino)imidazole ribonucleotide mutase: purE (FOH10_25410).
1-(5-Phospho-D-ribosyl)-5-amino-4-imidazolecarboxylate <=> 1-(5'-Phosphoribosyl)-5-amino-4-(N-succinocarboxamide)-imidazole. ATP + 1-(5-Phospho-D-ribosyl)-5-amino-4-imidazolecarboxylate + L-Aspartate <=> ADP + Orthophosphate + 1-(5'-Phosphoribosyl)-5-amino-4-(N-succinocarboxamide)-imidazole (R04591, EC 6.3.2.6). Catalysed by phosphoribosylaminoimidazole-succinocarboxamide synthase: FOH10_23110.
1-(5'-Phosphoribosyl)-5-amino-4-(N-succinocarboxamide)-imidazole <=> 1-(5'-Phosphoribosyl)-5-amino-4-imidazolecarboxamide. 1-(5'-Phosphoribosyl)-5-amino-4-(N-succinocarboxamide)-imidazole <=> Fumarate + 1-(5'-Phosphoribosyl)-5-amino-4-imidazolecarboxamide (R04559, EC 4.3.2.2). Catalysed by adenylosuccinate lyase: FOH10_28290.
1-(5'-Phosphoribosyl)-5-amino-4-imidazolecarboxamide <=> 1-(5'-Phosphoribosyl)-5-formamido-4-imidazolecarboxamide. 10-Formyltetrahydrofolate + 1-(5'-Phosphoribosyl)-5-amino-4-imidazolecarboxamide <=> Tetrahydrofolate + 1-(5'-Phosphoribosyl)-5-formamido-4-imidazolecarboxamide (R04560, EC 2.1.2.3). Catalysed by phosphoribosylaminoimidazolecarboxamide formyltransferase / IMP cyclohydrolase: purH.
(2S,3S)-3-Hydroxy-2-methylbutanoyl-CoA <=> 2-Methylacetoacetyl-CoA. (2S,3S)-3-Hydroxy-2-methylbutanoyl-CoA + NAD+ <=> 2-Methylacetoacetyl-CoA + NADH + H+ (R04203, EC 1.1.1.35). Catalysed by 3-hydroxyacyl-CoA dehydrogenase / enoyl-CoA hydratase / 3-hydroxybutyryl-CoA epimerase: FOH10_30155.
(2S,3S)-3-Hydroxy-2-methylbutanoyl-CoA <=> 2-Methylbut-2-enoyl-CoA. (2S,3S)-3-Hydroxy-2-methylbutanoyl-CoA <=> 2-Methylbut-2-enoyl-CoA + H2O (R04204, EC 4.2.1.17). Catalysed by enoyl-CoA hydratase: FOH10_18580, FOH10_22185, FOH10_25165; 3-hydroxyacyl-CoA dehydrogenase / enoyl-CoA hydratase / 3-hydroxybutyryl-CoA epimerase: FOH10_30155.
2-Octaprenyl-6-methoxy-1,4-benzoquinone <=> 2-Octaprenyl-3-methyl-6-methoxy-1,4-benzoquinone. 2-Octaprenyl-6-methoxy-1,4-benzoquinone + S-Adenosyl-L-methionine <=> 2-Octaprenyl-3-methyl-6-methoxy-1,4-benzoquinone + S-Adenosyl-L-homocysteine (R04990). Catalysed by demethylmenaquinone methyltransferase / 2-methoxy-6-polyprenyl-1,4-benzoquinol methylase: FOH10_00245.
dTDP-6-deoxy-beta-L-talose <=> dTDP-L-rhamnose (R10279, EC 5.1.3.25). Catalysed by dTDP-L-rhamnose 4-epimerase: FOH10_09695, FOH10_26420.
Very-long-chain acyl-CoA <=> Very-long-chain alpha-carboxyacyl-CoA. ATP + Very-long-chain acyl-CoA + HCO3- <=> ADP + Orthophosphate + Very-long-chain alpha-carboxyacyl-CoA (R13256, EC 6.4.1.-). Catalysed by acetyl-CoA/propionyl-CoA/long-chain acyl-CoA carboxylase, biotin carboxylase, biotin carboxyl carrier protein: FOH10_25470; long-chain acyl-CoA carboxylase carboxyl transferase subunit: FOH10_30775; propionyl-CoA/long-chain acyl-CoA carboxylase carboxyl transferase subunit: FOH10_25495; acyl-CoA carboxylase epsilon subunit: FOH10_25490.
Bilirubin <=> Biliverdin. Bilirubin + Oxidised coenzyme F420-(gamma-Glu)n <=> Biliverdin + Reduced coenzyme F420-(gamma-Glu)n (R12481, EC 1.3.98.-). Catalysed by F420H(2)-dependent biliverdin reductase: FOH10_12485.
Links Long-chain (3R)-3-hydroxyacyl-[acyl-carrier protein] and Long-chain trans-2-enoyl-[acyl-carrier protein]. Long-chain (3R)-3-hydroxyacyl-[acyl-carrier protein] <=> Long-chain trans-2-enoyl-[acyl-carrier protein] + H2O (R13260, EC 4.2.1.-). Catalysed by meromycolic acid (3R)-3-hydroxyacyl-[acyl-carrier protein] dehydratase HadAB: hadB.
Links Very-long-chain (3R)-3-hydroxyacyl-[acyl-carrier protein] and Very-long-chain 3-oxoacyl-[acyl-carrier protein]. Very-long-chain (3R)-3-hydroxyacyl-[acyl-carrier protein] + NADP+ <=> Very-long-chain 3-oxoacyl-[acyl-carrier protein] + NADPH + H+ (R13263, EC 1.1.1.-). Catalysed by meromycolic acid 3-oxoacyl-[acyl-carrier protein] reductase: FOH10_14745.
Links Very-long-chain (3R)-3-hydroxyacyl-[acyl-carrier protein] and Very-long-chain trans-2-enoyl-[acyl-carrier protein]. Very-long-chain (3R)-3-hydroxyacyl-[acyl-carrier protein] <=> Very-long-chain trans-2-enoyl-[acyl-carrier protein] + H2O (R13264, EC 4.2.1.-). Catalysed by meromycolic acid (3R)-3-hydroxyacyl-[acyl-carrier protein] dehydratase HadAB: hadB.
Links Very-long-chain acyl-[acyl-carrier protein] and Very-long-chain trans-2-enoyl-[acyl-carrier protein]. Very-long-chain acyl-[acyl-carrier protein] + NAD+ <=> Very-long-chain trans-2-enoyl-[acyl-carrier protein] + NADH + H+ (R13265, EC 1.3.1.118). Catalysed by meromycolic acid enoyl-[acyl-carrier protein] reductase: fabI.
Meromycolic acid <=> Meromycoloyl-[acp Pks13]. ATP + Meromycolic acid + Acyl-carrier protein <=> AMP + Diphosphate + Meromycoloyl-[acp Pks13] (R13274, EC 6.2.1.-). Catalysed by fatty acyl-AMP ligase FadD32: FOH10_24545, FOH10_30785.
Trehalose monomycolate <=> Trehalose dimycolate + alpha,alpha-Trehalose. 2 Trehalose monomycolate <=> alpha,alpha-Trehalose + Trehalose dimycolate (R13277, EC 2.3.1.122). Catalysed by diacylglycerol O-acyltransferase / trehalose O-mycolyltransferase / mycolyltransferase Ag85: FOH10_00235, FOH10_05730, FOH10_08520, FOH10_09565, FOH10_10335, FOH10_14835, FOH10_17550, FOH10_18140, FOH10_23540, FOH10_27155, FOH10_30510, FOH10_30810, FOH10_30815, FOH10_30820, FOH10_30825.
UDP-glucose <=> D-Glucose 1-phosphate. UTP + D-Glucose 1-phosphate <=> Diphosphate + UDP-glucose (R00289, EC 2.7.7.9). Catalysed by UTP--glucose-1-phosphate uridylyltransferase: FOH10_01305, FOH10_08530.
UDP-glucose <=> Amylose. UDP-glucose + Amylose <=> UDP + Amylose (R00292, EC 2.4.1.11). Catalysed by glycogen synthase: FOH10_22140.
Sucrose <=> D-Fructose. Sucrose + H2O <=> D-Fructose + D-Glucose (R00801, EC 3.2.1.20). Catalysed by alpha-glucosidase: FOH10_23160.
UDP-glucose <=> alpha,alpha'-Trehalose 6-phosphate. UDP-glucose + alpha-D-Glucose 6-phosphate <=> UDP + alpha,alpha'-Trehalose 6-phosphate (R02737, EC 2.4.1.15). Catalysed by trehalose 6-phosphate synthase: FOH10_28355.
(S)-3-Methyl-2-oxopentanoic acid + Enzyme N6-(lipoyl)lysine <=> [Dihydrolipoyllysine-residue (2-methylpropanoyl)transferase] S-(2-methylbutanoyl)dihydrolipoyllysine + CO2 (R04225, EC 1.2.4.4). Catalysed by 2-oxoisovalerate dehydrogenase E1 component subunit alpha: pdhA (FOH10_25305); 2-oxoisovalerate dehydrogenase E1 component subunit beta: FOH10_25310; 2-oxoisovalerate dehydrogenase E1 component: FOH10_16955.
Prephytoene diphosphate <=> all-trans-Phytoene + Diphosphate (R07270, EC 2.5.1.32). Catalysed by 15-cis-phytoene synthase: FOH10_08325.
Enzyme N6-(dihydrolipoyl)lysine + NAD+ <=> Enzyme N6-(lipoyl)lysine + NADH + H+ (R07618, EC 1.8.1.4). Catalysed by dihydrolipoyl dehydrogenase: lpdA.
Long-chain acyl-[acyl-carrier protein] + NAD+ <=> Long-chain trans-2-enoyl-[acyl-carrier protein] + NADH + H+ (R13261, EC 1.3.1.118). Catalysed by meromycolic acid enoyl-[acyl-carrier protein] reductase: fabI.

## Other genes on the map
FOH10_11235: nitric oxide synthase oxygenase [K00491; EC 1.14.14.47]
FOH10_22720: pyruvate, phosphate dikinase [K01006; EC 2.7.9.1]
FOH10_19325: ketoacyl-ACP synthase III [K11608; EC 2.3.1.301]
FOH10_33185: ketoacyl-ACP synthase III [K11608; EC 2.3.1.301]
FOH10_33695: ketoacyl-ACP synthase III [K11608; EC 2.3.1.301]
FOH10_30780: acyltransferase domain-containing protein [K12437]

## Modules complete in this genome
Valine/isoleucine biosynthesis, pyruvate => valine / 2-oxobutanoate => isoleucine (M00019)
C10-C20 isoprenoid biosynthesis, bacteria (M00364)
C10-C20 isoprenoid biosynthesis, archaea (M00365)
Histidine biosynthesis, PRPP => histidine (M00026)
Glyoxylate cycle (M00012)
Pantothenate biosynthesis, valine/L-aspartate => pantothenate (M00119)
Threonine biosynthesis, aspartate => homoserine => threonine (M00018)
C5 isoprenoid biosynthesis, non-mevalonate pathway (M00096)
Lycopene biosynthesis, geranylgeranyl-PP => lycopene (M00097)
Leucine biosynthesis, 2-oxoisovalerate => 2-oxoisocaproate (M00432)
Siroheme biosynthesis, glutamyl-tRNA => siroheme (M00846)
dTDP-L-Rha biosynthesis, Glc-1P => dTDP-L-Rha (M00793)
Ornithine-ammonia cycle (M00978)
